Degradation of aromatic compounds - Polaromonas sp. Pch-P
KEGG pathway poo01220
Organism: Polaromonas sp. Pch-P (Prokaryotes > Bacteria > Betaproteobacteria > Polaromonas)
Projected from a reference pathway through KEGG orthologs, so not all of it need apply to this organism.
Class: Pathway map

[Phthalate degradation, phthalate => protocatechuate (module M00623, complete in this genome)]
1. Phthalate => cis-4,5-Dihydroxycyclohexa-1(6),2-diene-1,2-dicarboxylate. Phthalate + Oxygen + NADH + H+ <=> cis-4,5-Dihydroxycyclohexa-1(6),2-diene-1,2-dicarboxylate + NAD+ (R03630, EC 1.14.12.7). Catalysed by phthalate 4,5-dioxygenase: F7R28_10150; phthalate 4,5-dioxygenase reductase component: F7R28_10145.
2. cis-4,5-Dihydroxycyclohexa-1(6),2-diene-1,2-dicarboxylate => 4,5-Dihydroxyphthalate. cis-4,5-Dihydroxycyclohexa-1(6),2-diene-1,2-dicarboxylate + NAD+ <=> 4,5-Dihydroxyphthalate + NADH + H+ (R05275, EC 1.3.1.64). Catalysed by phthalate 4,5-cis-dihydrodiol dehydrogenase: F7R28_10140.
3. 4,5-Dihydroxyphthalate => 3,4-Dihydroxybenzoate. 4,5-Dihydroxyphthalate <=> 3,4-Dihydroxybenzoate + CO2 (R01635, EC 4.1.1.55). Catalysed by 4,5-dihydroxyphthalate decarboxylase: F7R28_10160.

[Further reactions]
2-Hydroxymuconate <=> gamma-Oxalocrotonate (R03966, EC 5.3.2.6). Catalysed by 4-oxalocrotonate tautomerase: F7R28_01190, F7R28_06920, F7R28_17370.
2-Hydroxy-2,4-pentadienoate => 4-Hydroxy-2-oxopentanoate. 2-Hydroxy-2,4-pentadienoate + H2O <=> 4-Hydroxy-2-oxopentanoate (R02601, EC 4.2.1.80). Catalysed by 2-keto-4-pentenoate hydratase: F7R28_13665.
2-Hydroxy-5-methyl-cis,cis-muconate <=> 2-Oxo-5-methyl-cis-muconate (R05389, EC 5.3.2.6). Catalysed by 4-oxalocrotonate tautomerase: F7R28_01190, F7R28_06920, F7R28_17370.
trans-3-Hydroxycinnamate => trans-2,3-Dihydroxycinnamate. trans-3-Hydroxycinnamate + Oxygen + NADH + H+ <=> trans-2,3-Dihydroxycinnamate + H2O + NAD+ (R06787, EC 1.14.13.127). Catalysed by 3-(3-hydroxy-phenyl)propionate hydroxylase: F7R28_07715, F7R28_12765, F7R28_18880.
5-Carboxymethyl-2-hydroxymuconate <=> 5-Carboxy-2-oxohept-3-enedioate (R04379, EC 5.3.3.10). Catalysed by 5-carboxymethyl-2-hydroxymuconate isomerase: F7R28_03640.
2-Oxo-2,3-dihydrofuran-5-acetate => 3-Oxoadipate. 2-Oxo-2,3-dihydrofuran-5-acetate + H2O <=> 3-Oxoadipate (R02991, EC 3.1.1.24). Catalysed by 3-oxoadipate enol-lactonase: F7R28_09840.
3,4-Dihydroxybenzoate => 3-Carboxy-cis,cis-muconate. 3,4-Dihydroxybenzoate + Oxygen <=> 3-Carboxy-cis,cis-muconate (R01631, EC 1.13.11.3). Catalysed by protocatechuate 3,4-dioxygenase, alpha subunit: pcaG (F7R28_05250); protocatechuate 3,4-dioxygenase, beta subunit: pcaH (F7R28_05245).
3-Carboxy-cis,cis-muconate => 2-Carboxy-2,5-dihydro-5-oxofuran-2-acetate. 2-Carboxy-2,5-dihydro-5-oxofuran-2-acetate <=> 3-Carboxy-cis,cis-muconate (R03307, EC 5.5.1.2). Catalysed by 3-carboxy-cis,cis-muconate cycloisomerase: pcaB (F7R28_09830).
2-Carboxy-2,5-dihydro-5-oxofuran-2-acetate => 2-Oxo-2,3-dihydrofuran-5-acetate. 2-Carboxy-2,5-dihydro-5-oxofuran-2-acetate <=> 2-Oxo-2,3-dihydrofuran-5-acetate + CO2 (R03470, EC 4.1.1.44). Catalysed by 4-carboxymuconolactone decarboxylase: F7R28_03680, F7R28_09835, F7R28_10085, F7R28_16165.
4-Hydroxybenzoate => 3,4-Dihydroxybenzoate. 4-Hydroxybenzoate + Oxygen + NADPH + H+ <=> 3,4-Dihydroxybenzoate + NADP+ + H2O (R01298, EC 1.14.13.2). Catalysed by p-hydroxybenzoate 3-monooxygenase: pobA (F7R28_12845).
3-(3-Hydroxyphenyl)propanoic acid => 3-(2,3-Dihydroxyphenyl)propanoate. 3-(3-Hydroxyphenyl)propanoic acid + Oxygen + NADH + H+ <=> 3-(2,3-Dihydroxyphenyl)propanoate + H2O + NAD+ (R06786, EC 1.14.13.127). Catalysed by 3-(3-hydroxy-phenyl)propionate hydroxylase: F7R28_07715, F7R28_12765, F7R28_18880.
1-Hydroxymethylnaphthalene => 1-Naphthaldehyde. 1-Hydroxymethylnaphthalene + NAD+ <=> 1-Naphthaldehyde + NADH + H+ (R06917, EC 1.1.1.1). Catalysed by S-(hydroxymethyl)glutathione dehydrogenase / alcohol dehydrogenase: F7R28_16200.
(2-Naphthyl)methanol => 2-Naphthaldehyde. (2-Naphthyl)methanol + NAD+ <=> 2-Naphthaldehyde + NADH + H+ (R06927, EC 1.1.1.1). Catalysed by S-(hydroxymethyl)glutathione dehydrogenase / alcohol dehydrogenase: F7R28_16200.

[Modules complete in this genome]
Phthalate degradation, phthalate => protocatechuate (M00623)
